867914.5 (emmamglass/PATHGENN): Methane metabolism
Organism: Staphylococcus aureus LAC
11 reactions and 11 genes.
The model file names no subsystems; reactions are grouped by the subsystem or pathway that their identifiers have in BiGG, VMH, KEGG or MetaCyc, so a group may be only a fragment of its pathway.
Gene identifiers with a prefix, such as mhi:Mhar_0798, appear to be sequence matches in KEGG and can belong to other species.

- Formylmethanofuran + H2O <=> Formate + Methanofuran in the cytosol. rxn07849 (EC 1.2.99.5), encoded by mhi:Mhar_0798.
- S-Formylglutathione + H2O <=> GSH + Formate + H+ in the cytosol. S-FORMYLGLUTATHIONE-HYDROLASE-RXN (EC 3.1.2.12), encoded by elo:EC042_0392.
- Glycerone-phosphate + Glyceraldehyde3-phosphate <=> D-fructose-1,6-bisphosphate in the cytosol. Fructose-Bisphosphate Aldolase, Putative (EC 4.1.2.13), encoded by sau:SA1927 or sac:SACOL2622.
- H2O + D-fructose-1,6-bisphosphate <=> Phosphate + D-fructose-6-phosphate in the cytosol. Fructose-1,6-Bisphosphatase, Putative / D-Fructose-1,6-Bisphosphate 1-Phosphohydrolase, Putative / Fbpase, Putative (EC 3.1.3.11), encoded by sac:SACOL2527.
- D-arabino-6-Phospho-hex-3-ulose <=> D-fructose-6-phosphate in the cytosol. D-Arabino-Hex-3-Ulose-6-Phosphate Isomerase (EC 5.3.1.27), encoded by sau:SA0529.
- ATP + D-fructose-6-phosphate <=> ADP + H+ + D-fructose-1,6-bisphosphate in the cytosol. Phosphofructokinase (EC 2.7.1.11), encoded by sah:SaurJH1_1789.
- 7,8-didemethyl-8-hydroxy-5-deazariboflavin + lactyl-(2)-diphospho-(5')-guanosine => 10-[(2S,3S,4R)-5-{[(1S)-1-carboxylatoethyl phosphonato]oxy}-2,3,4-trihydroxypentyl]-8-hydroxy- 2,4-dioxo-2H,3H,4H,10H-pyrimido[4,5-b]quinolin-3-ide + H+ + GMP in the cytosol. (2S)-Lactyl-2-Diphospho-5'-Guanosine:7,8-Didemethyl-8-Hydroxy-5-Deazariboflavin Lactylphosphotransferase (EC 2.7.8.28), encoded by msi:Msm_0974.
- 10-[(2S,3S,4R)-5-{[(1S)-1-carboxylatoethyl phosphonato]oxy}-2,3,4-trihydroxypentyl]-8-hydroxy- 2,4-dioxo-2H,3H,4H,10H-pyrimido[4,5-b]quinolin-3-ide + L-Glutamate + GTP => Coenzyme F420-1 + Phosphate + GDP + H+ in the cytosol. L-glutamate:coenzyme F420-0 ligase (GDP-forming) (EC 6.3.2.31), encoded by sauo:BV401_19200.
- Coenzyme F420-1 + L-Glutamate + GTP => Coenzyme F420 + Phosphate + GDP + H+ in the cytosol. L-glutamate:coenzyme F420-1 ligase (GDP-forming) (EC 6.3.2.34), encoded by sauo:BV401_19200.
- H4MPT + L-Serine <=> 5,10-Methylenetetrahydromethanopterin + H2O + Glycine in the cytosol. 5,10-methylenetetrahydromethanopterin:glycine hydroxymethyltransferase (EC 2.1.2.-, 2.1.2.1), encoded by sax:USA300HOU_2103.
- Methanamine + L-Glutamate <=> N-Methyl-L-glutamate + NH3 in the cytosol. Methylamine:L-glutamate N-methyltransferase (EC 2.1.1.21), encoded by gah:GAH_01669.

Genes: mhi:Mhar_0798, sauo:BV401_19200, sac:SACOL2527, sau:SA1927, sac:SACOL2622, msi:Msm_0974, elo:EC042_0392, sax:USA300HOU_2103, sau:SA0529, gah:GAH_01669, sah:SaurJH1_1789